Nucleotide metabolism - Prevotella jejuni
KEGG pathway pje01232
Organism: Prevotella jejuni (Prokaryotes > Bacteria > Bacteroidota > Prevotella)
Projected from a reference pathway through KEGG orthologs, so not all of it need apply to this organism.
Class: Pathway map

Guanine ribonucleotide biosynthesis, IMP => GDP,GTP (module M00050, partly present)
(1) IMP => Xanthosine 5'-phosphate. IMP + NAD+ + H2O <=> Xanthosine 5'-phosphate + NADH + H+ (R01130, EC 1.1.1.205). Catalysed by IMP dehydrogenase: CRM71_06975.
(2) Xanthosine 5'-phosphate => GMP. ATP + Xanthosine 5'-phosphate + Ammonia <=> AMP + Diphosphate + GMP (R01230, EC 6.3.5.2). Catalysed by GMP synthase (glutamine-hydrolysing): CRM71_05040. Alternatively: ATP + Xanthosine 5'-phosphate + L-Glutamine + H2O <=> AMP + Diphosphate + GMP + L-Glutamate (R01231, EC 6.3.5.2). Catalysed by GMP synthase (glutamine-hydrolysing): CRM71_05040.
(3) GMP <=> GDP. ATP + GMP <=> ADP + GDP (R00332, EC 2.7.4.8). Catalysed by guanylate kinase: CRM71_01200.
(4) GDP <=> GTP. Reaction R00330. No gene is listed for this step.

Deoxyribonucleotide biosynthesis, ADP/GDP/CDP/UDP => dATP/dGTP/dCTP/dUTP (module M00053, partly present)
(1) ADP => dADP. dADP + Thioredoxin disulfide + H2O <=> Thioredoxin + ADP (R02017, EC 1.17.4.1). Catalysed by ribonucleoside-diphosphate reductase alpha chain: CRM71_08475, CRM71_14210; ribonucleoside-diphosphate reductase beta chain: CRM71_08480.
(2) dADP <=> dATP. Reaction R01137. No gene is listed for this step.
(3) New starting compound: GDP => dGDP. dGDP + Thioredoxin disulfide + H2O <=> GDP + Thioredoxin (R02019, EC 1.17.4.1). Catalysed by ribonucleoside-diphosphate reductase alpha chain: CRM71_08475, CRM71_14210; ribonucleoside-diphosphate reductase beta chain: CRM71_08480.
(4) dGDP <=> dGTP. Reaction R01857. No gene is listed for this step.
(5) New starting compound: CDP => dCDP. dCDP + Thioredoxin disulfide + H2O <=> Thioredoxin + CDP (R02024, EC 1.17.4.1). Catalysed by ribonucleoside-diphosphate reductase alpha chain: CRM71_08475, CRM71_14210; ribonucleoside-diphosphate reductase beta chain: CRM71_08480.
(6) dCDP <=> dCTP. Reaction R02326. No gene is listed for this step.
(7) New starting compound: UDP <=> dUDP. dUDP + Thioredoxin disulfide + H2O <=> Thioredoxin + UDP (R02018, EC 1.17.4.1). Catalysed by ribonucleoside-diphosphate reductase alpha chain: CRM71_08475, CRM71_14210; ribonucleoside-diphosphate reductase beta chain: CRM71_08480.
(8) dUDP <=> dUTP. Reaction R02331. No gene is listed for this step.

Adenine ribonucleotide degradation, AMP => Urate (module M00958, partly present)
(1) AMP => IMP. Reaction R00181. No gene is listed for this step.
(2) IMP => Inosine. IMP + H2O <=> Inosine + Orthophosphate (R01126, EC 3.1.3.5). Catalysed by 5'-nucleotidase: CRM71_02125; 5'/3'-nucleotidase: CRM71_06140.
(3) From the substrate of step 1: AMP => Adenosine. AMP + H2O <=> Adenosine + Orthophosphate (R00183, EC 3.1.3.5). Catalysed by 5'-nucleotidase: CRM71_02125; 5'/3'-nucleotidase: CRM71_06140.
(4) Adenosine => Inosine. Adenosine + H2O <=> Inosine + Ammonia (R01560, EC 3.5.4.4). Catalysed by purine-nucleoside/S-methyl-5'-thioadenosine phosphorylase / adenosine deaminase: CRM71_02075.
(5) Inosine <=> Hypoxanthine. Inosine + Orthophosphate <=> Hypoxanthine + alpha-D-Ribose 1-phosphate (R01863, EC 2.4.2.1). Catalysed by purine-nucleoside phosphorylase: CRM71_04150; purine-nucleoside/S-methyl-5'-thioadenosine phosphorylase / adenosine deaminase: CRM71_02075.
(6) Hypoxanthine => Xanthine. Reaction R01768 or R01769. No gene is listed for this step.
(7) Xanthine => Urate. Reaction R02103 or R02107. No gene is listed for this step.

Adenine ribonucleotide biosynthesis, IMP => ADP,ATP (module M00049, partly present)
(1) IMP => N6-(1,2-Dicarboxyethyl)-AMP. GTP + IMP + L-Aspartate <=> GDP + Orthophosphate + N6-(1,2-Dicarboxyethyl)-AMP (R01135, EC 6.3.4.4). Catalysed by adenylosuccinate synthase: CRM71_03985.
(2) N6-(1,2-Dicarboxyethyl)-AMP => AMP. N6-(1,2-Dicarboxyethyl)-AMP <=> Fumarate + AMP (R01083, EC 4.3.2.2). Catalysed by adenylosuccinate lyase: CRM71_06835.
(3) AMP <=> ADP. ATP + AMP <=> 2 ADP (R00127, EC 2.7.4.3). Catalysed by adenylate kinase: CRM71_02065.
(4) ADP <=> ATP. Reaction R00331. No gene is listed for this step.

Pyrimidine ribonucleotide biosynthesis, UMP => UDP/UTP,CDP/CTP (module M00052, partly present)
(1) UMP <=> UDP. ATP + UMP <=> ADP + UDP (R00158, EC 2.7.4.22). Catalysed by uridylate kinase: CRM71_02335.
(2) UDP <=> UTP. Reaction R00156. No gene is listed for this step.
(3) UTP => CTP. ATP + UTP + Ammonia <=> ADP + Orthophosphate + CTP (R00571, EC 6.3.4.2). Catalysed by CTP synthase: CRM71_11390. Alternatively: ATP + UTP + L-Glutamine + H2O <=> ADP + Orthophosphate + CTP + L-Glutamate (R00573, EC 6.3.4.2). Catalysed by CTP synthase: CRM71_11390.
(4) CTP <=> CDP. Reaction R00570. No gene is listed for this step.

Pyrimidine deoxyribonucleotide biosynthesis, UDP => dTTP (module M00938, partly present)
(1) UDP <=> dUDP. Reaction R02018 (CRM71_08475, CRM71_14210, CRM71_08480), as in step 7 of module M00053.
(2) dUDP <=> dUTP. Reaction R02331. No gene is listed for this step.
(3) dUTP => dUMP. dUTP + H2O <=> dUMP + Diphosphate (R02100, EC 3.6.1.23). Catalysed by dUTP diphosphatase: CRM71_07335.
(4) dUMP => dTMP. dUMP + 5,10-Methylenetetrahydrofolate <=> Dihydrofolate + dTMP (R02101, EC 2.1.1.45). Catalysed by thymidylate synthase: CRM71_11040.
(5) dTMP => dTDP. Reaction R02094. No gene is listed for this step.
(6) dTDP <=> dTTP. Reaction R02093. No gene is listed for this step.

Guanine ribonucleotide degradation, GMP => Urate (module M00959, partly present)
(1) GMP => Guanosine. GMP + H2O <=> Guanosine + Orthophosphate (R01227, EC 3.1.3.5). Catalysed by 5'-nucleotidase: CRM71_02125; 5'/3'-nucleotidase: CRM71_06140.
(2) Guanosine <=> Guanine. Guanosine + Orthophosphate <=> Guanine + alpha-D-Ribose 1-phosphate (R02147, EC 2.4.2.1). Catalysed by purine-nucleoside phosphorylase: CRM71_04150; purine-nucleoside/S-methyl-5'-thioadenosine phosphorylase / adenosine deaminase: CRM71_02075.
(3) Guanine => Xanthine. Guanine + H2O <=> Xanthine + Ammonia (R01676, EC 3.5.4.3). Catalysed by guanine deaminase: CRM71_14950.
(4) Xanthine => Urate. Reaction R02103 or R02107. No gene is listed for this step.

Further reactions
- Adenine <=> AMP. AMP + Diphosphate <=> Adenine + 5-Phospho-alpha-D-ribose 1-diphosphate (R00190, EC 2.4.2.7). Catalysed by adenine phosphoribosyltransferase: CRM71_08665.
- Hypoxanthine => IMP. IMP + Diphosphate <=> Hypoxanthine + 5-Phospho-alpha-D-ribose 1-diphosphate (R01132, EC 2.4.2.8). Catalysed by hypoxanthine phosphoribosyltransferase: hpt (CRM71_02060).
- dGTP => Deoxyguanosine. dGTP + H2O <=> Deoxyguanosine + Triphosphate (R01856, EC 3.1.5.1). Catalysed by dGTPase: CRM71_07340.
- dGMP => Deoxyguanosine. dGMP + H2O <=> Deoxyguanosine + Orthophosphate (R01968, EC 3.1.3.5). Catalysed by 5'-nucleotidase: CRM71_02125; 5'/3'-nucleotidase: CRM71_06140.
- Deoxyguanosine <=> Guanine. Deoxyguanosine + Orthophosphate <=> Guanine + 2-Deoxy-D-ribose 1-phosphate (R01969, EC 2.4.2.1). Catalysed by purine-nucleoside phosphorylase: CRM71_04150.
- Guanine => GMP. GMP + Diphosphate <=> Guanine + 5-Phospho-alpha-D-ribose 1-diphosphate (R01229, EC 2.4.2.22, 2.4.2.8). Catalysed by hypoxanthine phosphoribosyltransferase: hpt; xanthine phosphoribosyltransferase: xpt (CRM71_02455).
- dGMP <=> dGDP. ATP + dGMP <=> ADP + dGDP (R02090, EC 2.7.4.8). Catalysed by guanylate kinase: CRM71_01200.
- Uracil => UMP. UMP + Diphosphate <=> Uracil + 5-Phospho-alpha-D-ribose 1-diphosphate (R00966, EC 2.4.2.9). Catalysed by uracil phosphoribosyltransferase: CRM71_07960.
- UMP => Uridine. UMP + H2O <=> Uridine + Orthophosphate (R00963, EC 3.1.3.5). Catalysed by 5'-nucleotidase: CRM71_02125; 5'/3'-nucleotidase: CRM71_06140.
- Uridine => UMP. ATP + Uridine <=> ADP + UMP (R00964, EC 2.7.1.48). Catalysed by uridine kinase: CRM71_07885, CRM71_15000.
- Uridine => UMP. GTP + Uridine <=> GDP + UMP (R00968, EC 2.7.1.48). Catalysed by uridine kinase: CRM71_07885, CRM71_15000.
- Uridine <=> Uracil. Uridine + Orthophosphate <=> Uracil + alpha-D-Ribose 1-phosphate (R01876, EC 2.4.2.3). Catalysed by uridine phosphorylase: CRM71_11295.
- CMP => Cytidine. CMP + H2O <=> Cytidine + Orthophosphate (R00511, EC 3.1.3.5). Catalysed by 5'-nucleotidase: CRM71_02125; 5'/3'-nucleotidase: CRM71_06140.
- Cytidine => CMP. ATP + Cytidine <=> ADP + CMP (R00513, EC 2.7.1.48). Catalysed by uridine kinase: CRM71_07885, CRM71_15000.
- CMP <=> CDP. ATP + CMP <=> ADP + CDP (R00512, EC 2.7.4.25). Catalysed by CMP/dCMP kinase: CRM71_12450.
- Cytidine => CMP. GTP + Cytidine <=> GDP + CMP (R00517, EC 2.7.1.48). Catalysed by uridine kinase: CRM71_07885, CRM71_15000.
- Cytidine => Uridine. Cytidine + H2O <=> Uridine + Ammonia (R01878, EC 3.5.4.5). Catalysed by cytidine deaminase: CRM71_08020.
- dCMP => dUMP. dCMP + H2O <=> dUMP + Ammonia (R01663, EC 3.5.4.12). Catalysed by dCMP deaminase: CRM71_03450.
- dUMP => Deoxyuridine. dUMP + H2O <=> Deoxyuridine + Orthophosphate (R02102, EC 3.1.3.5). Catalysed by 5'-nucleotidase: CRM71_02125; 5'/3'-nucleotidase: CRM71_06140.
- Deoxyuridine => dUMP. ATP + Deoxyuridine <=> ADP + dUMP (R02099, EC 2.7.1.21). Catalysed by thymidine kinase: CRM71_02290.
- dCMP => Deoxycytidine. dCMP + H2O <=> Deoxycytidine + Orthophosphate (R01664, EC 3.1.3.5). Catalysed by 5'-nucleotidase: CRM71_02125; 5'/3'-nucleotidase: CRM71_06140.
- Deoxycytidine => dCMP. ATP + Deoxycytidine <=> ADP + dCMP (R01666, EC 2.7.1.74). Catalysed by deoxyadenosine/deoxycytidine kinase: CRM71_09355, CRM71_09360.
- dCMP <=> dCDP. ATP + dCMP <=> ADP + dCDP (R01665, EC 2.7.4.25). Catalysed by CMP/dCMP kinase: CRM71_12450.
- Deoxycytidine => Deoxyuridine. Deoxycytidine + H2O <=> Deoxyuridine + Ammonia (R02485, EC 3.5.4.5). Catalysed by cytidine deaminase: CRM71_08020.
- dTMP => Thymidine. dTMP + H2O <=> Thymidine + Orthophosphate (R01569, EC 3.1.3.5). Catalysed by 5'-nucleotidase: CRM71_02125; 5'/3'-nucleotidase: CRM71_06140.
- Thymidine => dTMP. ATP + Thymidine <=> ADP + dTMP (R01567, EC 2.7.1.21). Catalysed by thymidine kinase: CRM71_02290.
- dTTP => dTMP. dTTP + H2O <=> dTMP + Diphosphate (R11323, EC 3.6.1.-). Catalysed by nucleoside triphosphate pyrophosphatase: maf (CRM71_10995).
- Adenosine <=> Adenine. Adenosine + Orthophosphate <=> Adenine + alpha-D-Ribose 1-phosphate (R01561, EC 2.4.2.1). Catalysed by purine-nucleoside phosphorylase: CRM71_04150; purine-nucleoside/S-methyl-5'-thioadenosine phosphorylase / adenosine deaminase: CRM71_02075.
- Xanthine => Xanthosine 5'-phosphate. Xanthosine 5'-phosphate + Diphosphate <=> Xanthine + 5-Phospho-alpha-D-ribose 1-diphosphate (R02142, EC 2.4.2.22, 2.4.2.8). Catalysed by hypoxanthine phosphoribosyltransferase: hpt; xanthine phosphoribosyltransferase: xpt.
- Xanthosine 5'-phosphate => Xanthosine. Xanthosine 5'-phosphate + H2O <=> Xanthosine + Orthophosphate (R02719, EC 3.1.3.5). Catalysed by 5'-nucleotidase: CRM71_02125; 5'/3'-nucleotidase: CRM71_06140.
- Xanthosine <=> Xanthine. Xanthosine + Orthophosphate <=> Xanthine + alpha-D-Ribose 1-phosphate (R02297, EC 2.4.2.1). Catalysed by purine-nucleoside phosphorylase: CRM71_04150.
- ATP => dATP. ATP + Formate <=> dATP + CO2 + H2O (R11634, EC 1.1.98.6). Catalysed by ribonucleoside-triphosphate reductase (formate): nrdD (CRM71_04175).
- GTP => dGTP. GTP + Formate <=> dGTP + CO2 + H2O (R11633, EC 1.1.98.6). Catalysed by ribonucleoside-triphosphate reductase (formate): nrdD.
- UTP => UMP. UTP + H2O <=> UMP + Diphosphate (R00662, EC 3.6.1.-). Catalysed by nucleoside triphosphate pyrophosphatase: maf.
- UTP => dUTP. UTP + Formate <=> dUTP + CO2 + H2O (R11635, EC 1.1.98.6). Catalysed by ribonucleoside-triphosphate reductase (formate): nrdD.
- CTP => CMP. CTP + H2O <=> CMP + Diphosphate (R00515, EC 3.6.1.-). Catalysed by nucleoside triphosphate pyrophosphatase: maf.
- CTP => dCTP. CTP + Formate <=> dCTP + CO2 + H2O (R11636, EC 1.1.98.6). Catalysed by ribonucleoside-triphosphate reductase (formate): nrdD.
- XTP => Xanthosine 5'-phosphate. XTP + H2O <=> Xanthosine 5'-phosphate + Diphosphate (R02720, EC 3.6.1.66). Catalysed by XTP/dITP diphosphohydrolase: CRM71_08600.
- dITP => 2'-Deoxyinosine 5'-phosphate. dITP + H2O <=> 2'-Deoxyinosine 5'-phosphate + Diphosphate (R03531, EC 3.6.1.66). Catalysed by XTP/dITP diphosphohydrolase: CRM71_08600.
- 2'-Deoxyinosine 5'-phosphate => Deoxyinosine. 2'-Deoxyinosine 5'-phosphate + H2O <=> Deoxyinosine + Orthophosphate (R12958, EC 3.1.3.5). Catalysed by 5'-nucleotidase: CRM71_02125; 5'/3'-nucleotidase: CRM71_06140.
- Deoxyinosine <=> Hypoxanthine. Deoxyinosine + Orthophosphate <=> Hypoxanthine + 2-Deoxy-D-ribose 1-phosphate (R02748, EC 2.4.2.1). Catalysed by purine-nucleoside phosphorylase: CRM71_04150.
- dAMP <=> dADP. ATP + dAMP <=> ADP + dADP (R01547, EC 2.7.4.3). Catalysed by adenylate kinase: CRM71_02065.
- dAMP => Deoxyadenosine. dAMP + H2O <=> Deoxyadenosine + Orthophosphate (R02088, EC 3.1.3.5). Catalysed by 5'-nucleotidase: CRM71_02125; 5'/3'-nucleotidase: CRM71_06140.
- Deoxyadenosine => dAMP. ATP + Deoxyadenosine <=> ADP + dAMP (R02089, EC 2.7.1.76). Catalysed by deoxyadenosine/deoxycytidine kinase: CRM71_09355, CRM71_09360.
- Deoxyadenosine <=> Adenine. Deoxyadenosine + Orthophosphate <=> Adenine + 2-Deoxy-D-ribose 1-phosphate (R02557, EC 2.4.2.1). Catalysed by purine-nucleoside phosphorylase: CRM71_04150.
